De Novo Triacylglycerol Biosynthesis TG(8:0/12:0/19:0) (SMP0026674, PW027549)

Organism: Homo sapiens
Category: Metabolic

Description:
A triglyceride (TG, triacylglycerol, TAG, or triacylglyceride) is an ester derived from glycerol and three fatty acids. Triglycerides are the main constituents of body fat in humans and other animals, as well as vegetable fat. They are also present in the blood to enable the bidirectional transference of adipose fat and blood glucose from the liver, and are a major component of human skin oils. (Wikipedia) De novo biosynthesis of triglycerides is also known as the phosphatidic acid pathway, and it is mainly associated with the liver and adipose tissue. All membrane-localized enzymes are coloured dark green in the image. First, dihydroxyacetone phosphate (or glycerone phosphate) from glycolysis is used by the cytosolic enzyme glycerol-3-phosphate dehydrogenase [NAD(+)] to synthesize sn-glycerol 3-phosphate. Second, the mitochondrial outer membrane enzyme glycerol-3-phosphate acyltransferase esterifies an acyl-group to the sn-1 position of sn-glycerol 3-phosphate to form 1-acyl-sn-glycerol 3-phosphate (lysophosphatidic acid or LPA). The next three steps are localized to the endoplasmic reticulum membrane. The enzyme 1-acyl-sn-glycerol-3-phosphate acyltransferase converts LPA into phosphatidic acid (1,2-diacyl-sn-glycerol 3-phosphate) by esterifying an acyl-group to the sn-2 position of the glycerol backbone. Next, magnesium-dependent phosphatidate phosphatase catalyzes the conversion of phosphatidic acid into diacylglycerol. Last, the enzyme diacylglycerol O-acyltransferase synthesizes triacylglycerol from diacylglycerol and a fatty acyl-CoA.

Steps:
1. NADH + Dihydroxyacetone phosphate + Hydrogen Ion => NAD + Glycerol 3-phosphate; enzyme: Glycerol-3-phosphate dehydrogenase [NAD(+)], cytoplasmic (GPD1)
2. Octanoyl-CoA + Glycerol 3-phosphate => Coenzyme A + LPA(8:0/0:0); enzyme: Glycerol-3-phosphate acyltransferase 1, mitochondrial (GPAM)
3. LPA(8:0/0:0) + Lauroyl-CoA => Coenzyme A + PA(8:0/12:0); enzyme: 1-acyl-sn-glycerol-3-phosphate acyltransferase alpha (AGPAT1)
4. PA(8:0/12:0) + Water => DG(8:0/12:0/0:0) + Phosphate; enzyme: Phosphatidate phosphatase LPIN1 (LPIN1)
5. Nonadecanoyl-CoA + DG(8:0/12:0/0:0) => Coenzyme A + TG(8:0/12:0/19:0); enzyme: Diacylglycerol O-acyltransferase 1 (DGAT1)

Linked pathways:
Glycolysis via Dihydroxyacetone phosphate

Proteins:
Glycerol-3-phosphate acyltransferase 1, mitochondrial (GPAM, Q9HCL2); Glycerol-3-phosphate dehydrogenase [NAD(+)], cytoplasmic (GPD1, P21695); 1-acyl-sn-glycerol-3-phosphate acyltransferase alpha (AGPAT1, Q99943); Diacylglycerol O-acyltransferase 1 (DGAT1, O75907); Phosphatidate phosphatase LPIN1 (LPIN1, Q14693)

Metabolites:
Coenzyme A; DG(8:0/12:0/0:0); Dihydroxyacetone phosphate; Glycerol 3-phosphate; Hydrogen Ion; LPA(8:0/0:0); Lauroyl-CoA; NAD; NADH; Nonadecanoyl-CoA; Octanoyl-CoA; PA(8:0/12:0); Phosphate; TG(8:0/12:0/19:0); Water

References:
PMID 18238778, PMID 21873652, PMID 16214399, PMID 8944226, PMID 24549054, PMID 7772607, PMID 14702039, PMID 17974005